One subsystem of SRR9220302.asm1 (Gibbons-Lab/2021_microbiome_course_data), a genome-scale metabolic model of an organism or community that the file does not name: 13 reactions and 13 genes.
The model file names no subsystems; reactions are grouped by the subsystem or pathway that their identifiers have in BiGG, VMH, KEGG or MetaCyc, so a group may be only a fragment of its pathway.

- Folate + NADPH + H+ -> 7,8-Dihydrofolate + NADP+ in the cytosol. Folate reductase (EC 1.5.1.3), encoded by k141_36_12.
- ATP + Formate + 5,6,7,8-Tetrahydrofolate -> 10-Formyltetrahydrofolate + ADP + Phosphate in the cytosol. Formate-tetrahydrofolate ligase (EC 6.3.4.3), encoded by k141_53_62 or k141_54_5.
- H2O + 5,10-Methenyltetrahydrofolate <-> 10-Formyltetrahydrofolate + H+ in the cytosol. Methenyltetrahydrofolate cyclohydrolase (EC 1.5.1.15, 3.5.4.9), encoded by k141_53_62 or k141_54_5.
- Glycolaldehyde + H2O + NAD+ -> Glycolate + 2 H+ + NADH in the cytosol. Glycolaldehyde dehydrogenase (EC 1.2.1.21), encoded by k141_59_27.
- Glycine + NAD+ + 5,6,7,8-Tetrahydrofolate -> CO2 + 5,10-Methylenetetrahydrofolate + NADH + Ammonium in the cytosol. Glycine Cleavage System (EC 1.4.4.2, 1.8.1.4, 2.1.2.10), encoded by k141_59_77 or (k141_36_50 and k141_73_53) or (k141_59_77 and k141_73_53).
- 5,10-Methylenetetrahydrofolate + NADP+ <-> 5,10-Methenyltetrahydrofolate + NADPH in the cytosol. Methylenetetrahydrofolate dehydrogenase (NADP) (EC 1.5.1.5), encoded by k141_53_62 or k141_54_5.
- H2O + 5,10-Methenyltetrahydrofolate -> 10-Formyltetrahydrofolate + H+ in the cytosol. Methenyltetrahydrofolate cyclohydrolase (EC 1.5.1.15, 3.5.4.9), encoded by k141_54_5.
- H2O + 5,10-Methenyltetrahydrofolate -> 5-Formyltetrahydrofolate + H+ in the cytosol. Tetrahydrofolate aminomethyltransferase (EC 2.1.2.10), encoded by k141_59_121.
- 5-Formyltetrahydrofolate + ATP -> ADP + 5,10-Methenyltetrahydrofolate + Phosphate in the cytosol. 5 formethyltetrahydrofolate cyclo ligase (EC 6.3.3.2), encoded by k141_33_16.
- 5,10-Methylenetetrahydrofolate + NAD+ -> 5,10-Methenyltetrahydrofolate + NADH in the cytosol. Methylenetetrahydrofolate dehydrogenase  NAD (EC 1.5.1.15), encoded by k141_54_5.
- 2 H+ + 5,10-Methylenetetrahydrofolate + NADPH -> 5-Methyltetrahydrofolate + NADP+ in the cytosol. 5 10 methylenetetrahydrofolatereductase  NADPH (EC 1.5.1.20), encoded by k141_35_3.
- 2 Amino 4 hydroxy 6 hydroxymethyl 7 8 dihydropteridine + ATP -> 2 Amino 4 hydroxy 6 hydroxymethyl 7 8 dihydropteridine diphosphate + AMP + H+ in the cytosol. 2-amino-4-hydroxy-6-hydroxymethyldihydropteridine diphosphokinase, encoded by k141_26_2 or k141_26_4.
- 2 Amino 4 hydroxy 6 hydroxymethyl 7 8 dihydropteridine diphosphate + 4-Aminobenzoate -> Dihydropteroate + Diphosphate in the cytosol. Dihydropteroate synthase (EC 2.5.1.15), encoded by k141_26_3.

Subsystem: Folate Metabolism